Phenylalanine metabolism in Anaplasma phagocytophilum str. HZ
Subsystem of 212042.8 (emmamglass/PATHGENN), a genome-scale metabolic model of Anaplasma phagocytophilum str. HZ. It holds 5 reactions and 5 genes.
The model file names no subsystems; reactions are grouped by the subsystem or pathway that their identifiers have in BiGG, VMH, KEGG or MetaCyc, so a group may be only a fragment of its pathway.
The model names genes by KEGG entries, such as aph:APH_0660. These are probably homologs, not this organism's own genes.

- Phenylpyruvate + L-Glutamate <=> 2-Oxoglutarate + L-Phenylalanine in the cytosol. Phenylalanine Transaminase (EC 2.6.1.1, 2.6.1.5, 2.6.1.57), encoded by aph:APH_0660.
- Caffeoyl-CoA + S-Adenosyl-L-methionine <=> Feruloyl-CoA + S-Adenosyl-homocysteine + H+ in the cytosol. Caffeoyl-CoA O-methyltransferase (EC 2.1.1.104), encoded by sbf:JCM31447_01380.
- 2-Phenylacetamide + H2O + H+ <=> PACT + NH3 in the cytosol. 2-phenylacetamide amidohydrolase (EC 3.5.1.4), encoded by lagg:B0E33_10030.
- Phenethylamine + H2O + O2 => alpha-Tolualdehyde + NH3 + H2O2 in the cytosol. Aminephen-Rxn.P (EC 1.4.3.21, 1.4.3.4, 1.4.3.6), encoded by halc:EY643_07630.
- (3S)-3-Hydroxyadipyl-CoA <=> 5-Carboxy-2-pentenoyl-CoA + H2O in the cytosol. 2,3-Dehydroadipyl-Coa Hydratase (EC 4.2.1.17), encoded by dex:HWD60_13890.